Cardiolipin Biosynthesis CL(i-14:0/15:0/19:0/i-22:0) (SMP0680971)

Organism: Rattus norvegicus
Category: Metabolite Pathway / Metabolic
Propagated by homology from SMP0233056

Description
Cardiolipin (CL) is an important component of the inner mitochondrial membrane where it constitutes about 20% of the total lipid composition. It is essential for the optimal function of numerous enzymes that are involved in mitochondrial energy metabolism (Wikipedia). Cardiolipin biosynthesis occurs mainly in the mitochondria, but there also exists an alternative synthesis route for CDP-diacylglycerol that takes place in the endoplasmic reticulum. This second route may supplement this pathway. All membrane-localized enzymes are coloured dark green in the image. First, dihydroxyacetone phosphate (or glycerone phosphate) from glycolysis is used by the cytosolic enzyme glycerol-3-phosphate dehydrogenase [NAD(+)] to synthesize sn-glycerol 3-phosphate. Second, the mitochondrial outer membrane enzyme glycerol-3-phosphate acyltransferase esterifies an acyl-group to the sn-1 position of sn-glycerol 3-phosphate to form 1-acyl-sn-glycerol 3-phosphate (lysophosphatidic acid or LPA). Third, the enzyme 1-acyl-sn-glycerol-3-phosphate acyltransferase converts LPA into phosphatidic acid (PA or 1,2-diacyl-sn-glycerol 3-phosphate) by esterifying an acyl-group to the sn-2 position of the glycerol backbone. PA is then transferred to the inner mitochondrial membrane to continue cardiolipin synthesis. Fourth, magnesium-dependent phosphatidate cytidylyltransferase catalyzes the conversion of PA into CDP-diacylglycerol. Fifth, CDP-diacylglycerol--glycerol-3-phosphate 3-phosphatidyltransferase synthesizes phosphatidylglycerophosphate (PGP). Sixth, phosphatidylglycerophosphatase and protein-tyrosine phosphatase dephosphorylates PGP to form phosphatidylglycerol (PG). Last, cardiolipin synthase catalyzes the synthesis of cardiolipin by transferring a phosphatidyl group from a second CDP-diacylglycerol to PG. It requires a divalent metal cation cofactor.

References
PMID 15057822, PMID 22673903, PMID 15489334, PMID 15632090